bin_41 (msysbio/microbetag): Transport, ABC system
Organism: an organism or community that the file does not name
25 reactions and 10 genes.
The model file names no subsystems; reactions are grouped by the subsystem or pathway that their identifiers have in BiGG, VMH, KEGG or MetaCyc, so a group may be only a fragment of its pathway.

- 4-Aminobutanoate [periplasm] + ATP [cytosol] + H2O [cytosol] => 4-Aminobutanoate [cytosol] + ADP [cytosol] + H+ [cytosol] + Phosphate [cytosol]. GABA transport via ABC system  periplasm, encoded by SCN18_26_2_15_R1_F_scaffold_109_178711_179781__.
- L-alanine-L-glutamate [periplasm] + ATP [cytosol] + H2O [cytosol] => L-alanine-L-glutamate [cytosol] + ADP [cytosol] + H+ [cytosol] + Phosphate [cytosol]. L Alaninylglutamate  LalaLglu  transport via ABC system  periplasm, encoded by (SCN18_26_2_15_R1_F_scaffold_230_77935_78873__ and SCN18_26_2_15_R1_F_scaffold_48_100590_101594__ and SCN18_26_2_15_R1_F_scaffold_48_99584_100597__ and SCN18_26_2_15_R1_F_scaffold_54_237458_238429__) or (SCN18_26_2_15_R1_F_scaffold_230_77935_78873__ and SCN18_26_2_15_R1_F_scaffold_48_100590_101594__ and SCN18_26_2_15_R1_F_scaffold_48_99584_100597__ and SCN18_26_2_15_R1_F_scaffold_54_237458_238429__ and SCN18_26_2_15_R1_F_scaffold_54_55066_56817__).
- L alaninylhistidine [periplasm] + ATP [cytosol] + H2O [cytosol] => ADP [cytosol] + L alaninylhistidine [cytosol] + H+ [cytosol] + Phosphate [cytosol]. L Alaninylhistidine  Ala His  transport via ABC system  periplasm, encoded by (SCN18_26_2_15_R1_F_scaffold_230_77935_78873__ and SCN18_26_2_15_R1_F_scaffold_48_100590_101594__ and SCN18_26_2_15_R1_F_scaffold_48_99584_100597__ and SCN18_26_2_15_R1_F_scaffold_54_237458_238429__) or (SCN18_26_2_15_R1_F_scaffold_230_77935_78873__ and SCN18_26_2_15_R1_F_scaffold_48_100590_101594__ and SCN18_26_2_15_R1_F_scaffold_48_99584_100597__ and SCN18_26_2_15_R1_F_scaffold_54_237458_238429__ and SCN18_26_2_15_R1_F_scaffold_54_55066_56817__).
- L alaninylleucine [periplasm] + ATP [cytosol] + H2O [cytosol] => ADP [cytosol] + L alaninylleucine [cytosol] + H+ [cytosol] + Phosphate [cytosol]. L Alaninylleucine  Ala Leu  transport via ABC system  periplasm, encoded by (SCN18_26_2_15_R1_F_scaffold_230_77935_78873__ and SCN18_26_2_15_R1_F_scaffold_48_100590_101594__ and SCN18_26_2_15_R1_F_scaffold_48_99584_100597__ and SCN18_26_2_15_R1_F_scaffold_54_237458_238429__) or (SCN18_26_2_15_R1_F_scaffold_230_77935_78873__ and SCN18_26_2_15_R1_F_scaffold_48_100590_101594__ and SCN18_26_2_15_R1_F_scaffold_48_99584_100597__ and SCN18_26_2_15_R1_F_scaffold_54_237458_238429__ and SCN18_26_2_15_R1_F_scaffold_54_55066_56817__).
- L alaninylthreonine [periplasm] + ATP [cytosol] + H2O [cytosol] => ADP [cytosol] + L alaninylthreonine [cytosol] + H+ [cytosol] + Phosphate [cytosol]. L Alaninylthreonine  Ala thr  transport via ABC system  periplasm, encoded by (SCN18_26_2_15_R1_F_scaffold_230_77935_78873__ and SCN18_26_2_15_R1_F_scaffold_48_100590_101594__ and SCN18_26_2_15_R1_F_scaffold_48_99584_100597__ and SCN18_26_2_15_R1_F_scaffold_54_237458_238429__) or (SCN18_26_2_15_R1_F_scaffold_230_77935_78873__ and SCN18_26_2_15_R1_F_scaffold_48_100590_101594__ and SCN18_26_2_15_R1_F_scaffold_48_99584_100597__ and SCN18_26_2_15_R1_F_scaffold_54_237458_238429__ and SCN18_26_2_15_R1_F_scaffold_54_55066_56817__).
- L alaninyltryptophan [periplasm] + ATP [cytosol] + H2O [cytosol] => ADP [cytosol] + L alaninyltryptophan [cytosol] + H+ [cytosol] + Phosphate [cytosol]. L Alaninyltryptophan  Ala Trp  transport via ABC system  periplasm, encoded by (SCN18_26_2_15_R1_F_scaffold_230_77935_78873__ and SCN18_26_2_15_R1_F_scaffold_48_100590_101594__ and SCN18_26_2_15_R1_F_scaffold_48_99584_100597__ and SCN18_26_2_15_R1_F_scaffold_54_237458_238429__) or (SCN18_26_2_15_R1_F_scaffold_230_77935_78873__ and SCN18_26_2_15_R1_F_scaffold_48_100590_101594__ and SCN18_26_2_15_R1_F_scaffold_48_99584_100597__ and SCN18_26_2_15_R1_F_scaffold_54_237458_238429__ and SCN18_26_2_15_R1_F_scaffold_54_55066_56817__).
- ATP [cytosol] + Beta alanylL alanine [periplasm] + H2O [cytosol] => ADP [cytosol] + Beta alanylL alanine [cytosol] + H+ [cytosol] + Phosphate [cytosol]. Beta alanyl L alanine transport via ABC system  periplasm, encoded by (SCN18_26_2_15_R1_F_scaffold_230_77935_78873__ and SCN18_26_2_15_R1_F_scaffold_48_100590_101594__ and SCN18_26_2_15_R1_F_scaffold_48_99584_100597__ and SCN18_26_2_15_R1_F_scaffold_54_237458_238429__) or (SCN18_26_2_15_R1_F_scaffold_230_77935_78873__ and SCN18_26_2_15_R1_F_scaffold_48_100590_101594__ and SCN18_26_2_15_R1_F_scaffold_48_99584_100597__ and SCN18_26_2_15_R1_F_scaffold_54_237458_238429__ and SCN18_26_2_15_R1_F_scaffold_54_55066_56817__).
- ATP [cytosol] + Beta alanyl beta alanine [periplasm] + H2O [cytosol] => ADP [cytosol] + Beta alanyl beta alanine [cytosol] + H+ [cytosol] + Phosphate [cytosol]. Beta alanyl beta alanine transport via ABC system  periplasm, encoded by (SCN18_26_2_15_R1_F_scaffold_230_77935_78873__ and SCN18_26_2_15_R1_F_scaffold_48_100590_101594__ and SCN18_26_2_15_R1_F_scaffold_48_99584_100597__ and SCN18_26_2_15_R1_F_scaffold_54_237458_238429__) or (SCN18_26_2_15_R1_F_scaffold_230_77935_78873__ and SCN18_26_2_15_R1_F_scaffold_48_100590_101594__ and SCN18_26_2_15_R1_F_scaffold_48_99584_100597__ and SCN18_26_2_15_R1_F_scaffold_54_237458_238429__ and SCN18_26_2_15_R1_F_scaffold_54_55066_56817__).
- ATP [cytosol] + Beta alanylL glycine [periplasm] + H2O [cytosol] => ADP [cytosol] + Beta alanylL glycine [cytosol] + H+ [cytosol] + Phosphate [cytosol]. Beta alanyl L glycine transport via ABC system  periplasm, encoded by (SCN18_26_2_15_R1_F_scaffold_230_77935_78873__ and SCN18_26_2_15_R1_F_scaffold_48_100590_101594__ and SCN18_26_2_15_R1_F_scaffold_48_99584_100597__ and SCN18_26_2_15_R1_F_scaffold_54_237458_238429__) or (SCN18_26_2_15_R1_F_scaffold_230_77935_78873__ and SCN18_26_2_15_R1_F_scaffold_48_100590_101594__ and SCN18_26_2_15_R1_F_scaffold_48_99584_100597__ and SCN18_26_2_15_R1_F_scaffold_54_237458_238429__ and SCN18_26_2_15_R1_F_scaffold_54_55066_56817__).
- ATP [cytosol] + Beta alanylL leucine [periplasm] + H2O [cytosol] => ADP [cytosol] + Beta alanylL leucine [cytosol] + H+ [cytosol] + Phosphate [cytosol]. Beta alanyl L leucine transport via ABC system  periplasm, encoded by (SCN18_26_2_15_R1_F_scaffold_230_77935_78873__ and SCN18_26_2_15_R1_F_scaffold_48_100590_101594__ and SCN18_26_2_15_R1_F_scaffold_48_99584_100597__ and SCN18_26_2_15_R1_F_scaffold_54_237458_238429__) or (SCN18_26_2_15_R1_F_scaffold_230_77935_78873__ and SCN18_26_2_15_R1_F_scaffold_48_100590_101594__ and SCN18_26_2_15_R1_F_scaffold_48_99584_100597__ and SCN18_26_2_15_R1_F_scaffold_54_237458_238429__ and SCN18_26_2_15_R1_F_scaffold_54_55066_56817__).
- ATP [cytosol] + Beta Alaninamide [periplasm] + H2O [cytosol] => ADP [cytosol] + Beta Alaninamide [cytosol] + H+ [cytosol] + Phosphate [cytosol]. Beta alanyl L alanine transport via ABC system  periplasm, encoded by (SCN18_26_2_15_R1_F_scaffold_230_77935_78873__ and SCN18_26_2_15_R1_F_scaffold_48_100590_101594__ and SCN18_26_2_15_R1_F_scaffold_48_99584_100597__ and SCN18_26_2_15_R1_F_scaffold_54_237458_238429__) or (SCN18_26_2_15_R1_F_scaffold_230_77935_78873__ and SCN18_26_2_15_R1_F_scaffold_48_100590_101594__ and SCN18_26_2_15_R1_F_scaffold_48_99584_100597__ and SCN18_26_2_15_R1_F_scaffold_54_237458_238429__ and SCN18_26_2_15_R1_F_scaffold_54_55066_56817__).
- ATP [cytosol] + L-Carnosine [periplasm] + H2O [cytosol] => ADP [cytosol] + L-Carnosine [cytosol] + H+ [cytosol] + Phosphate [cytosol]. Carnosine transport via ABC system  periplasm, encoded by (SCN18_26_2_15_R1_F_scaffold_230_77935_78873__ and SCN18_26_2_15_R1_F_scaffold_48_100590_101594__ and SCN18_26_2_15_R1_F_scaffold_48_99584_100597__ and SCN18_26_2_15_R1_F_scaffold_54_237458_238429__) or (SCN18_26_2_15_R1_F_scaffold_230_77935_78873__ and SCN18_26_2_15_R1_F_scaffold_48_100590_101594__ and SCN18_26_2_15_R1_F_scaffold_48_99584_100597__ and SCN18_26_2_15_R1_F_scaffold_54_237458_238429__ and SCN18_26_2_15_R1_F_scaffold_54_55066_56817__).
- ATP [cytosol] + L glycinylglutamine [periplasm] + H2O [cytosol] => ADP [cytosol] + L glycinylglutamine [cytosol] + H+ [cytosol] + Phosphate [cytosol]. L Glycinylglutamine  Gly Gln  transport via ABC system  periplasm, encoded by (SCN18_26_2_15_R1_F_scaffold_230_77935_78873__ and SCN18_26_2_15_R1_F_scaffold_48_100590_101594__ and SCN18_26_2_15_R1_F_scaffold_48_99584_100597__ and SCN18_26_2_15_R1_F_scaffold_54_237458_238429__) or (SCN18_26_2_15_R1_F_scaffold_230_77935_78873__ and SCN18_26_2_15_R1_F_scaffold_48_100590_101594__ and SCN18_26_2_15_R1_F_scaffold_48_99584_100597__ and SCN18_26_2_15_R1_F_scaffold_54_237458_238429__ and SCN18_26_2_15_R1_F_scaffold_54_55066_56817__).
- ATP [cytosol] + L glycinylglutamate [periplasm] + H2O [cytosol] => ADP [cytosol] + L glycinylglutamate [cytosol] + H+ [cytosol] + Phosphate [cytosol]. L Glycinylglutamate  Gly Glu  transport via ABC system  periplasm, encoded by (SCN18_26_2_15_R1_F_scaffold_230_77935_78873__ and SCN18_26_2_15_R1_F_scaffold_48_100590_101594__ and SCN18_26_2_15_R1_F_scaffold_48_99584_100597__ and SCN18_26_2_15_R1_F_scaffold_54_237458_238429__) or (SCN18_26_2_15_R1_F_scaffold_230_77935_78873__ and SCN18_26_2_15_R1_F_scaffold_48_100590_101594__ and SCN18_26_2_15_R1_F_scaffold_48_99584_100597__ and SCN18_26_2_15_R1_F_scaffold_54_237458_238429__ and SCN18_26_2_15_R1_F_scaffold_54_55066_56817__).
- ATP [cytosol] + Glycylglycine [periplasm] + H2O [cytosol] => ADP [cytosol] + Glycylglycine [cytosol] + H+ [cytosol] + Phosphate [cytosol]. L Glycinilglycine  Gly Gly  transport via ABC system  periplasm, encoded by (SCN18_26_2_15_R1_F_scaffold_230_77935_78873__ and SCN18_26_2_15_R1_F_scaffold_48_100590_101594__ and SCN18_26_2_15_R1_F_scaffold_48_99584_100597__ and SCN18_26_2_15_R1_F_scaffold_54_237458_238429__) or (SCN18_26_2_15_R1_F_scaffold_230_77935_78873__ and SCN18_26_2_15_R1_F_scaffold_48_100590_101594__ and SCN18_26_2_15_R1_F_scaffold_48_99584_100597__ and SCN18_26_2_15_R1_F_scaffold_54_237458_238429__ and SCN18_26_2_15_R1_F_scaffold_54_55066_56817__).
- ATP [cytosol] + L Glycinylmethionine [periplasm] + H2O [cytosol] => ADP [cytosol] + L Glycinylmethionine [cytosol] + H+ [cytosol] + Phosphate [cytosol]. L Glycinylmethionine  Gly Met  transport via ABC system  periplasm, encoded by (SCN18_26_2_15_R1_F_scaffold_230_77935_78873__ and SCN18_26_2_15_R1_F_scaffold_48_100590_101594__ and SCN18_26_2_15_R1_F_scaffold_48_99584_100597__ and SCN18_26_2_15_R1_F_scaffold_54_237458_238429__) or (SCN18_26_2_15_R1_F_scaffold_230_77935_78873__ and SCN18_26_2_15_R1_F_scaffold_48_100590_101594__ and SCN18_26_2_15_R1_F_scaffold_48_99584_100597__ and SCN18_26_2_15_R1_F_scaffold_54_237458_238429__ and SCN18_26_2_15_R1_F_scaffold_54_55066_56817__).
- ATP [cytosol] + Glycylphenylalanine [periplasm] + H2O [cytosol] => ADP [cytosol] + Glycylphenylalanine [cytosol] + H+ [cytosol] + Phosphate [cytosol]. L Glycinilphenylalanin  Gly Phe  transport via ABC system  periplasm, encoded by (SCN18_26_2_15_R1_F_scaffold_230_77935_78873__ and SCN18_26_2_15_R1_F_scaffold_48_100590_101594__ and SCN18_26_2_15_R1_F_scaffold_48_99584_100597__ and SCN18_26_2_15_R1_F_scaffold_54_237458_238429__) or (SCN18_26_2_15_R1_F_scaffold_230_77935_78873__ and SCN18_26_2_15_R1_F_scaffold_48_100590_101594__ and SCN18_26_2_15_R1_F_scaffold_48_99584_100597__ and SCN18_26_2_15_R1_F_scaffold_54_237458_238429__ and SCN18_26_2_15_R1_F_scaffold_54_55066_56817__).
- ATP [cytosol] + L glycinylserine [periplasm] + H2O [cytosol] => ADP [cytosol] + L glycinylserine [cytosol] + H+ [cytosol] + Phosphate [cytosol]. L Glycinylserine  Gly Ser  transport via ABC system  periplasm, encoded by (SCN18_26_2_15_R1_F_scaffold_230_77935_78873__ and SCN18_26_2_15_R1_F_scaffold_48_100590_101594__ and SCN18_26_2_15_R1_F_scaffold_48_99584_100597__ and SCN18_26_2_15_R1_F_scaffold_54_237458_238429__) or (SCN18_26_2_15_R1_F_scaffold_230_77935_78873__ and SCN18_26_2_15_R1_F_scaffold_48_100590_101594__ and SCN18_26_2_15_R1_F_scaffold_48_99584_100597__ and SCN18_26_2_15_R1_F_scaffold_54_237458_238429__ and SCN18_26_2_15_R1_F_scaffold_54_55066_56817__).
- ATP [cytosol] + H2O [cytosol] + L histidinylglycine [periplasm] => ADP [cytosol] + H+ [cytosol] + L histidinylglycine [cytosol] + Phosphate [cytosol]. L Histidinylglycine  His Gly  transport via ABC system  periplasm, encoded by (SCN18_26_2_15_R1_F_scaffold_230_77935_78873__ and SCN18_26_2_15_R1_F_scaffold_48_100590_101594__ and SCN18_26_2_15_R1_F_scaffold_48_99584_100597__ and SCN18_26_2_15_R1_F_scaffold_54_237458_238429__) or (SCN18_26_2_15_R1_F_scaffold_230_77935_78873__ and SCN18_26_2_15_R1_F_scaffold_48_100590_101594__ and SCN18_26_2_15_R1_F_scaffold_48_99584_100597__ and SCN18_26_2_15_R1_F_scaffold_54_237458_238429__ and SCN18_26_2_15_R1_F_scaffold_54_55066_56817__).
- ATP [cytosol] + H2O [cytosol] + L histidinylhistidine [periplasm] => ADP [cytosol] + H+ [cytosol] + L histidinylhistidine [cytosol] + Phosphate [cytosol]. L Histidinylhistidine  His His  transport via ABC system  periplasm, encoded by (SCN18_26_2_15_R1_F_scaffold_230_77935_78873__ and SCN18_26_2_15_R1_F_scaffold_48_100590_101594__ and SCN18_26_2_15_R1_F_scaffold_48_99584_100597__ and SCN18_26_2_15_R1_F_scaffold_54_237458_238429__) or (SCN18_26_2_15_R1_F_scaffold_230_77935_78873__ and SCN18_26_2_15_R1_F_scaffold_48_100590_101594__ and SCN18_26_2_15_R1_F_scaffold_48_99584_100597__ and SCN18_26_2_15_R1_F_scaffold_54_237458_238429__ and SCN18_26_2_15_R1_F_scaffold_54_55066_56817__).
- ATP [cytosol] + H2O [cytosol] + Leucylleucine [periplasm] => ADP [cytosol] + H+ [cytosol] + Leucylleucine [cytosol] + Phosphate [cytosol]. L leucylleucine  leuleu  transport via ABC system  periplasm, encoded by (SCN18_26_2_15_R1_F_scaffold_230_77935_78873__ and SCN18_26_2_15_R1_F_scaffold_48_100590_101594__ and SCN18_26_2_15_R1_F_scaffold_48_99584_100597__ and SCN18_26_2_15_R1_F_scaffold_54_237458_238429__) or (SCN18_26_2_15_R1_F_scaffold_230_77935_78873__ and SCN18_26_2_15_R1_F_scaffold_48_100590_101594__ and SCN18_26_2_15_R1_F_scaffold_48_99584_100597__ and SCN18_26_2_15_R1_F_scaffold_54_237458_238429__ and SCN18_26_2_15_R1_F_scaffold_54_55066_56817__).
- N-Carbamoylputrescine [periplasm] + ATP [cytosol] + H2O [cytosol] => N-Carbamoylputrescine [cytosol] + ADP [cytosol] + H+ [cytosol] + Phosphate [cytosol]. Carbamoylputrescine transport via ABC system  periplasm, no gene assigned.
- ATP [cytosol] + H2O [cytosol] + Phenylacetaldehyde [periplasm] => ADP [cytosol] + H+ [cytosol] + Phenylacetaldehyde [cytosol] + Phosphate [cytosol]. Phenylacetaldehyde transport via ABC system  periplasm, encoded by SCN18_26_2_15_R1_F_scaffold_273_40999_42768__.
- ATP [cytosol] + H2O [cytosol] + Phenethylamine [periplasm] => ADP [cytosol] + H+ [cytosol] + Phenethylamine [cytosol] + Phosphate [cytosol]. Phenyl ethylamine transport via ABC system  periplasm, encoded by SCN18_26_2_15_R1_F_scaffold_273_40999_42768__.
- ATP [cytosol] + H2O [cytosol] + Urea [periplasm] => ADP [cytosol] + H+ [cytosol] + Phosphate [cytosol] + Urea [cytosol]. Urea transport via ABC system (periplasm), encoded by SCN18_26_2_15_R1_F_scaffold_65_4214_4972__ or (SCN18_26_2_15_R1_F_scaffold_65_2186_3070__ and SCN18_26_2_15_R1_F_scaffold_65_3117_4214__ and SCN18_26_2_15_R1_F_scaffold_65_4214_4972__).

Genes: SCN18_26_2_15_R1_F_scaffold_109_178711_179781__, SCN18_26_2_15_R1_F_scaffold_230_77935_78873__, SCN18_26_2_15_R1_F_scaffold_48_100590_101594__, SCN18_26_2_15_R1_F_scaffold_48_99584_100597__, SCN18_26_2_15_R1_F_scaffold_54_237458_238429__, SCN18_26_2_15_R1_F_scaffold_54_55066_56817__, SCN18_26_2_15_R1_F_scaffold_273_40999_42768__, SCN18_26_2_15_R1_F_scaffold_65_4214_4972__, SCN18_26_2_15_R1_F_scaffold_65_2186_3070__, SCN18_26_2_15_R1_F_scaffold_65_3117_4214__